One subsystem of KBase model GCF_002234495.1, a genome-scale metabolic model of Arenibacter algicola: 18 reactions and 14 genes.
The model file names no subsystems; reactions are grouped by the subsystem or pathway that their identifiers have in BiGG, VMH, KEGG or MetaCyc, so a group may be only a fragment of its pathway.

1. phosphoenolpyruvate:D-arabinose-5-phosphate C-(1-carboxyvinyl)transferase (phosphate-hydrolysing, 2-carboxy-2-oxoethyl-forming), EC 2.5.1.55, 4.1.2.16
   H2O + Phosphoenolpyruvate + D-Arabinose5-phosphate -> Phosphate + 3-Deoxy-D-manno-octulosonate8-phosphate  (cytosol)
   Genes: AREALGSMS7_RS12770
   KEGG R03254

2. 3-Deoxy-D-manno-octulosonate-8-phosphate 8-phosphohydrolase, EC 3.1.3.45
   H2O + 3-Deoxy-D-manno-octulosonate8-phosphate -> Phosphate + KDO  (cytosol)
   Genes: AREALGSMS7_RS18955
   KEGG R03350

3. CTP:3-deoxy-D-manno-octulosonate cytidylyltransferase, EC 2.7.7.38
   CTP + KDO -> PPi + H+ + CMP-KDO  (cytosol)
   Genes: AREALGSMS7_RS13990 and AREALGSMS7_RS13980
   KEGG R03351

4. CMP-3-deoxy-D-manno-oct-2-ulosonate:(KDO)-lipid IVA 3-deoxy-D-manno-oct-2-ulosonate transferase, EC 2.4.99.13
   CMP-KDO + KDO-lipid IV(A) -> CMP + H+ + kdo2-lipid iva  (cytosol)
   KEGG R06285

5. Endotoxin Synthesis (lauroyl transferase), EC 2.3.1.-, 2.3.1.241
   kdo2-lipid iva + Dodecanoyl-ACP -> Lauroyl-KDO2-lipid IV(A) + ACP  (cytosol)
   Genes: AREALGSMS7_RS09900 and AREALGSMS7_RS22225
   KEGG R05146

6. Endotoxin Synthesis (myristoyl transferase), EC 2.3.1.-
   Lauroyl-KDO2-lipid IV(A) + Myristoyl-ACP -> kdo2-lipid a + ACP  (cytosol)
   KEGG R05075

7. CMP-3-deoxy-D-manno-oct-2-ulosonate:lipid IVA 3-deoxy-D-manno-oct-2-ulosonate transferase, EC 2.4.99.12
   CMP-KDO + Lipid IV(A) -> CMP + H+ + KDO-lipid IV(A)  (cytosol)
   KEGG R04658

8. (R)-3-Hydroxytetradecanoly-[acyl-carrier-protein]:UDP-N-acetyl-glucosamine 3-O-(3-hydroxytetradecanoyl)transferase, EC 2.3.1.129
   UDP-N-acetylglucosamine + H+ + HMA -> UDP-3-O-(beta-hydroxymyristoyl)-N-acetylglucosamine + ACP  (cytosol)
   Genes: AREALGSMS7_RS20920
   KEGG R04567

9. UDP-3-O-[(3R)-3-hydroxymyristoyl]-N-acetylglucosamine amidohydrolase, EC 3.5.1.108
   H2O + UDP-3-O-(beta-hydroxymyristoyl)-N-acetylglucosamine -> Acetate + UDP-3-O-(beta-hydroxymyristoyl)-D-glucosamine  (cytosol)
   KEGG R04587

10. (3R)-3-hydroxymyristoyl-[acyl-carrier protein]:UDP-3-O-[(3R)-3-hydroxymyristoyl]-alpha-D-glucosamine N-acetyltransferase, EC 2.3.1.191
   UDP-3-O-(beta-hydroxymyristoyl)-D-glucosamine + HMA -> UDP-2,3-bis(3-hydroxytetradecanoyl)glucosamine + ACP  (cytosol)
   Genes: AREALGSMS7_RS20930 and AREALGSMS7_RS20910 and AREALGSMS7_RS21735
   KEGG R04550

11. UDP-2,3-bis(3-hydroxytetradecanoyl)glucosamine:2,3-bis-(3-hydroxytetradecanoyl)-alpha-D-glucosaminyl-1-phosphate 2,3-bis(3-hydroxytetradecanoyl)-glucosaminyltransferase, EC 2.4.1.182
   UDP-2,3-bis(3-hydroxytetradecanoyl)glucosamine + Lipid X <-> UDP + Lipid A disaccharide  (cytosol)
   Genes: AREALGSMS7_RS16505 and AREALGSMS7_RS03640
   KEGG R04606

12. ATP:2,3,2',3'-tetrakis(3-hydroxytetradecanoyl)-D-glucosaminyl-beta-D-1,6-glucosaminyl-alpha-phosphate 4-O'-phosphotransferase, EC 2.7.1.130
   ATP + Lipid A disaccharide <-> ADP + H+ + Lipid IV(A)  (cytosol)
   Genes: AREALGSMS7_RS00485
   KEGG R04657

13. UDP-2,3-bis[(3R)-3-hydroxymyristoyl]-alpha-D-glucosamine 2,3-bis[(3R)-3-hydroxymyristoyl]-beta-D-glucosaminyl 1-phosphate phosphohydrolase, EC 3.6.1.54
   H2O + UDP-2,3-bis(3-hydroxytetradecanoyl)glucosamine -> 2 H+ + UMP + Lipid X  (cytosol)
   Genes: AREALGSMS7_RS05325
   KEGG R04549

14. D-glycero-beta-D-manno-heptose-7-phosphate aldose-ketose-isomerase, EC 5.3.1.28
   Sedoheptulose7-phosphate -> D-Glycero-D-manno-heptose7-phosphate  (cytosol)
   KEGG R09768

15. ATP:D-glycero-beta-D-manno-heptose 7-phosphate 1-phosphotransferase, EC 2.7.1.167
   ATP + D-Glycero-D-manno-heptose7-phosphate -> ADP + H+ + D-Glycero-D-manno-heptose1-7-bisphosphate  (cytosol)
   KEGG R05646

16. D-glycero-beta-D-manno-heptose 1,7-bisphosphate 7-phosphohydrolase, EC 3.1.3.82
   H2O + D-Glycero-D-manno-heptose1-7-bisphosphate -> Phosphate + D-Glycero-D-manno-heptose1-phosphate  (cytosol)
   KEGG R05647

17. ATP:D-glycero-beta-D-manno-heptose 1-phosphate adenylyltransferase, EC 2.7.7.70
   ATP + D-Glycero-D-manno-heptose1-phosphate -> PPi + ADP-D-glycero-D-manno-heptose  (cytosol)
   KEGG R05644

18. ADP-D-glycero-D-manno-heptose 6-epimerase, EC 5.1.3.20
   ADP-D-glycero-D-manno-heptose -> ADP-L-glycero-D-manno-heptose  (cytosol)
   KEGG R05176

Genes: AREALGSMS7_RS00485, AREALGSMS7_RS12770, AREALGSMS7_RS18955, AREALGSMS7_RS16505, AREALGSMS7_RS03640, AREALGSMS7_RS20930, AREALGSMS7_RS20910, AREALGSMS7_RS21735, AREALGSMS7_RS13990, AREALGSMS7_RS13980, AREALGSMS7_RS09900, AREALGSMS7_RS22225, AREALGSMS7_RS20920, AREALGSMS7_RS05325

Subsystem: Lipopolysaccharide biosynthesis